One subsystem of NT5048 (franciscozorrilla/melanie_screen_GEMs), a genome-scale metabolic model of an organism or community that the file does not name: 11 reactions and 2 genes.
The model file names no subsystems; reactions are grouped by the subsystem or pathway that their identifiers have in BiGG, VMH, KEGG or MetaCyc, so a group may be only a fragment of its pathway.

reaction | equation | compartment | EC | gene rule | PMID
Hydrolysis of galactomannan | 5 H2O + Galactomannan(n=6 repeat units mannose, alpha-1,4 man) => 2 D-Galactose + 4 D-Mannose | cytosol | - | NZ_CP070062_1_3068 | -
Hydrolysis of galactomannan (extracellular) | 149 H2O + Galactomannan (n=600 repeat units mannose, alpha-1,4 man) => 150 Galactomannan(n=4 repeat units mannose, alpha-1,4 man) | extracellular space | - | NZ_CP070062_1_1344 | -
Hydrolysis of galactomannan (extracellular) | 99 H2O + Galactomannan (n=600 repeat units mannose, alpha-1,4 man) => 100 Galactomannan(n=6 repeat units mannose, alpha-1,4 man) | extracellular space | - | NZ_CP070062_1_1344 | -
Hydrolysis of galactomannan (extracellular) | 124 H2O + Galactomannan (n=600 repeat units mannose, alpha-1,4 man) => 75 Galactomannan(n=4 repeat units mannose, alpha-1,4 man) + 50 Galactomannan(n=6 repeat units mannose, alpha-1,4 man) | extracellular space | - | NZ_CP070062_1_1344 | -
Hydrolysis of glucomannan | 3 H2O + Glucomannan (n=4 repeat units, glc beta-1,4 man) => D-Glucose + 3 D-Mannose | cytosol | - | NZ_CP070062_1_3068 | -
Hydrolysis of glucomannan | 5 H2O + Glucomannan (n=6 repeat units, glc beta-1,4 man) => 2 D-Glucose + 4 D-Mannose | cytosol | - | NZ_CP070062_1_3068 | -
Hydrolysis of glucomannan (extracellular) | 149 H2O + Glucomannan (n=600 repeat units, glc beta-1,4 man) => 150 Glucomannan (n=4 repeat units, glc beta-1,4 man) | extracellular space | - | NZ_CP070062_1_1344 | -
Hydrolysis of glucomannan (extracellular) | 99 H2O + Glucomannan (n=600 repeat units, glc beta-1,4 man) => 100 Glucomannan (n=6 repeat units, glc beta-1,4 man) | extracellular space | - | NZ_CP070062_1_1344 | -
Hydrolysis of glucomannan (extracellular) | 124 H2O + Glucomannan (n=600 repeat units, glc beta-1,4 man) => 75 Glucomannan (n=4 repeat units, glc beta-1,4 man) + 50 Glucomannan (n=6 repeat units, glc beta-1,4 man) | extracellular space | - | NZ_CP070062_1_1344 | -
Mannase | H2O + Mannotriose (beta-1,4) => D-Mannose + Mannobiose (beta-1,4) | cytosol | - | NZ_CP070062_1_3068 | -
Mannase | H2O + Mannobiose (beta-1,4) => 2 D-Mannose | cytosol | - | NZ_CP070062_1_3068 | -

Genes: NZ_CP070062_1_3068, NZ_CP070062_1_1344

Subsystem: Mannan Metabolism